One subsystem of ecModel_batch (SysBioChalmers/EnzymeConstrained_humanModels), a genome-scale metabolic model of Homo sapiens: 21240 reactions and 2308 genes (part 40 of 103).
The model file names no subsystems; reactions are grouped by the subsystem or pathway that their identifiers have in BiGG, VMH, KEGG or MetaCyc, so a group may be only a fragment of its pathway.

reaction | equation | compartment | EC | gene rule | PMID
(No20) | 2.17865e-05 prot_Q8N118 [extracellular] + pmet_HMR_2054 [endoplasmic reticulum] => 16alpha-hydroxyestrone [endoplasmic reticulum] + H2O [endoplasmic reticulum] + NADP+ [endoplasmic reticulum] | several | - | CYP4X1 | -
(No21) | 2.17865e-05 prot_P98187 [extracellular] + pmet_HMR_2054 [endoplasmic reticulum] => 16alpha-hydroxyestrone [endoplasmic reticulum] + H2O [endoplasmic reticulum] + NADP+ [endoplasmic reticulum] | several | - | CYP4F8 | -
(No22) | 1.17702e-05 prot_P20813 [extracellular] + pmet_HMR_2054 [endoplasmic reticulum] => 16alpha-hydroxyestrone [endoplasmic reticulum] + H2O [endoplasmic reticulum] + NADP+ [endoplasmic reticulum] | several | - | CYP2B6 | -
(No23) | 2.17865e-05 prot_P24903 [extracellular] + pmet_HMR_2054 [endoplasmic reticulum] => 16alpha-hydroxyestrone [endoplasmic reticulum] + H2O [endoplasmic reticulum] + NADP+ [endoplasmic reticulum] | several | - | CYP2F1 | -
(No24) | 2.17865e-05 prot_Q16696 [extracellular] + pmet_HMR_2054 [endoplasmic reticulum] => 16alpha-hydroxyestrone [endoplasmic reticulum] + H2O [endoplasmic reticulum] + NADP+ [endoplasmic reticulum] | several | - | CYP2A13 | -
(No25) | 2.17865e-05 prot_P20853 [extracellular] + pmet_HMR_2054 [endoplasmic reticulum] => 16alpha-hydroxyestrone [endoplasmic reticulum] + H2O [endoplasmic reticulum] + NADP+ [endoplasmic reticulum] | several | - | CYP2A7 | -
(No26) | 1.17702e-05 prot_P11509 [extracellular] + pmet_HMR_2054 [endoplasmic reticulum] => 16alpha-hydroxyestrone [endoplasmic reticulum] + H2O [endoplasmic reticulum] + NADP+ [endoplasmic reticulum] | several | - | CYP2A6 | -
(No1) | 0.000280584 prot_P21964 [extracellular] + pmet_HMR_2058 [cytosol] => 2-methoxyestrone [cytosol] + SAH [cytosol] | several | - | COMT | -
(No2) | 0.000280584 prot_Q8WZ04 [extracellular] + pmet_HMR_2058 [cytosol] => 2-methoxyestrone [cytosol] + SAH [cytosol] | several | - | LRRC51 | -
(No1) | 0.000280584 prot_P21964 [extracellular] + pmet_HMR_2059 [endoplasmic reticulum] => 2-methoxyestrone [endoplasmic reticulum] + SAH [endoplasmic reticulum] | several | - | COMT | -
(No2) | 0.000280584 prot_Q8WZ04 [extracellular] + pmet_HMR_2059 [endoplasmic reticulum] => 2-methoxyestrone [endoplasmic reticulum] + SAH [endoplasmic reticulum] | several | - | LRRC51 | -
(No1) | 0.000280584 prot_P21964 [extracellular] + pmet_HMR_2060 [cytosol] => 2-hydroxyestrone [cytosol] + SAM [cytosol] | several | - | COMT | -
(No2) | 0.000280584 prot_Q8WZ04 [extracellular] + pmet_HMR_2060 [cytosol] => 2-hydroxyestrone [cytosol] + SAM [cytosol] | several | - | LRRC51 | -
(No1) | 8.68056e-07 prot_P05164 [extracellular] + pmet_HMR_2061 [cytosol] => estrone-2,3-semiquinone [cytosol] + 2 H+ [cytosol] + H2O [cytosol] | several | - | MPO | -
(No2) | 8.02826e-06 prot_P07202 [extracellular] + pmet_HMR_2061 [cytosol] => estrone-2,3-semiquinone [cytosol] + 2 H+ [cytosol] + H2O [cytosol] | several | - | TPO | -
(No3) | 2.90259e-07 prot_P30041 [extracellular] + pmet_HMR_2061 [cytosol] => estrone-2,3-semiquinone [cytosol] + 2 H+ [cytosol] + H2O [cytosol] | several | - | PRDX6 | -
(No4) | 4.53145e-05 prot_P11678 [extracellular] + pmet_HMR_2061 [cytosol] => estrone-2,3-semiquinone [cytosol] + 2 H+ [cytosol] + H2O [cytosol] | several | - | EPX | -
(No5) | 4.53145e-05 prot_P22079 [extracellular] + pmet_HMR_2061 [cytosol] => estrone-2,3-semiquinone [cytosol] + 2 H+ [cytosol] + H2O [cytosol] | several | - | LPO | -
(No1) | 8.68056e-07 prot_P05164 [extracellular] + pmet_HMR_2063 [endoplasmic reticulum] => estrone-2,3-semiquinone [endoplasmic reticulum] + 2 H+ [endoplasmic reticulum] + H2O [endoplasmic reticulum] | several | - | MPO | -
(No2) | 8.02826e-06 prot_P07202 [extracellular] + pmet_HMR_2063 [endoplasmic reticulum] => estrone-2,3-semiquinone [endoplasmic reticulum] + 2 H+ [endoplasmic reticulum] + H2O [endoplasmic reticulum] | several | - | TPO | -
(No3) | 2.90259e-07 prot_P30041 [extracellular] + pmet_HMR_2063 [endoplasmic reticulum] => estrone-2,3-semiquinone [endoplasmic reticulum] + 2 H+ [endoplasmic reticulum] + H2O [endoplasmic reticulum] | several | - | PRDX6 | -
(No4) | 4.53145e-05 prot_P11678 [extracellular] + pmet_HMR_2063 [endoplasmic reticulum] => estrone-2,3-semiquinone [endoplasmic reticulum] + 2 H+ [endoplasmic reticulum] + H2O [endoplasmic reticulum] | several | - | EPX | -
(No5) | 4.53145e-05 prot_P22079 [extracellular] + pmet_HMR_2063 [endoplasmic reticulum] => estrone-2,3-semiquinone [endoplasmic reticulum] + 2 H+ [endoplasmic reticulum] + H2O [endoplasmic reticulum] | several | - | LPO | -
(No1) | 2.89352e-08 prot_P10620 [extracellular] + pmet_HMR_2068 [cytosol] => estrone-2,3-quinone [cytosol] + GSH [cytosol] | several | - | MGST1 | -
(No2) | 2.89352e-08 prot_Q9H4Y5 [extracellular] + pmet_HMR_2068 [cytosol] => estrone-2,3-quinone [cytosol] + GSH [cytosol] | several | - | GSTO2 | -
(No3) | 2.89352e-08 prot_P09211 [extracellular] + pmet_HMR_2068 [cytosol] => estrone-2,3-quinone [cytosol] + GSH [cytosol] | several | - | GSTP1 | -
(No4) | 2.89352e-08 prot_Q99735 [extracellular] + pmet_HMR_2068 [cytosol] => estrone-2,3-quinone [cytosol] + GSH [cytosol] | several | - | MGST2 | -
(No5) | 2.89352e-08 prot_O43708 [extracellular] + pmet_HMR_2068 [cytosol] => estrone-2,3-quinone [cytosol] + GSH [cytosol] | several | - | GSTZ1 | -
(No6) | 2.89352e-08 prot_P0CG30 [extracellular] + pmet_HMR_2068 [cytosol] => estrone-2,3-quinone [cytosol] + GSH [cytosol] | several | - | GSTT2B | -
(No7) | 2.89352e-08 prot_P09488 [extracellular] + pmet_HMR_2068 [cytosol] => estrone-2,3-quinone [cytosol] + GSH [cytosol] | several | - | GSTM1 | -
(No8) | 2.89352e-08 prot_P46439 [extracellular] + pmet_HMR_2068 [cytosol] => estrone-2,3-quinone [cytosol] + GSH [cytosol] | several | - | GSTM5 | -
(No9) | 2.89352e-08 prot_P21266 [extracellular] + pmet_HMR_2068 [cytosol] => estrone-2,3-quinone [cytosol] + GSH [cytosol] | several | - | GSTM3 | -
(No10) | 2.89352e-08 prot_O14880 [extracellular] + pmet_HMR_2068 [cytosol] => estrone-2,3-quinone [cytosol] + GSH [cytosol] | several | - | MGST3 | -
(No11) | 2.89352e-08 prot_P78417 [extracellular] + pmet_HMR_2068 [cytosol] => estrone-2,3-quinone [cytosol] + GSH [cytosol] | several | - | GSTO1 | -
(No12) | 2.89352e-08 prot_O60760 [extracellular] + pmet_HMR_2068 [cytosol] => estrone-2,3-quinone [cytosol] + GSH [cytosol] | several | - | HPGDS | -
(No13) | 2.89352e-08 prot_Q03013 [extracellular] + pmet_HMR_2068 [cytosol] => estrone-2,3-quinone [cytosol] + GSH [cytosol] | several | - | GSTM4 | -
(No14) | 2.89352e-08 prot_O15217 [extracellular] + pmet_HMR_2068 [cytosol] => estrone-2,3-quinone [cytosol] + GSH [cytosol] | several | - | GSTA4 | -
(No15) | 2.89352e-08 prot_Q16772 [extracellular] + pmet_HMR_2068 [cytosol] => estrone-2,3-quinone [cytosol] + GSH [cytosol] | several | - | GSTA3 | -
(No16) | 2.89352e-08 prot_Q7RTV2 [extracellular] + pmet_HMR_2068 [cytosol] => estrone-2,3-quinone [cytosol] + GSH [cytosol] | several | - | GSTA5 | -
(No17) | 2.89352e-08 prot_Q9Y2Q3 [extracellular] + pmet_HMR_2068 [cytosol] => estrone-2,3-quinone [cytosol] + GSH [cytosol] | several | - | GSTK1 | -
(No18) | 2.89352e-08 prot_P28161 [extracellular] + pmet_HMR_2068 [cytosol] => estrone-2,3-quinone [cytosol] + GSH [cytosol] | several | - | GSTM2 | -
(No19) | 2.89352e-08 prot_P08263 [extracellular] + pmet_HMR_2068 [cytosol] => estrone-2,3-quinone [cytosol] + GSH [cytosol] | several | - | GSTA1 | -
(No20) | 2.89352e-08 prot_P09210 [extracellular] + pmet_HMR_2068 [cytosol] => estrone-2,3-quinone [cytosol] + GSH [cytosol] | several | - | GSTA2 | -
(No1) | 2.89352e-08 prot_P10620 [extracellular] + pmet_HMR_2069 [mitochondria] => estrone-2,3-quinone [mitochondria] + GSH [mitochondria] | several | - | MGST1 | -
(No2) | 2.89352e-08 prot_Q9H4Y5 [extracellular] + pmet_HMR_2069 [mitochondria] => estrone-2,3-quinone [mitochondria] + GSH [mitochondria] | several | - | GSTO2 | -
(No3) | 2.89352e-08 prot_P09211 [extracellular] + pmet_HMR_2069 [mitochondria] => estrone-2,3-quinone [mitochondria] + GSH [mitochondria] | several | - | GSTP1 | -
(No4) | 2.89352e-08 prot_Q99735 [extracellular] + pmet_HMR_2069 [mitochondria] => estrone-2,3-quinone [mitochondria] + GSH [mitochondria] | several | - | MGST2 | -
(No5) | 2.89352e-08 prot_O43708 [extracellular] + pmet_HMR_2069 [mitochondria] => estrone-2,3-quinone [mitochondria] + GSH [mitochondria] | several | - | GSTZ1 | -
(No6) | 2.89352e-08 prot_P0CG30 [extracellular] + pmet_HMR_2069 [mitochondria] => estrone-2,3-quinone [mitochondria] + GSH [mitochondria] | several | - | GSTT2B | -
(No7) | 2.89352e-08 prot_P09488 [extracellular] + pmet_HMR_2069 [mitochondria] => estrone-2,3-quinone [mitochondria] + GSH [mitochondria] | several | - | GSTM1 | -
(No8) | 2.89352e-08 prot_P46439 [extracellular] + pmet_HMR_2069 [mitochondria] => estrone-2,3-quinone [mitochondria] + GSH [mitochondria] | several | - | GSTM5 | -
(No9) | 2.89352e-08 prot_P21266 [extracellular] + pmet_HMR_2069 [mitochondria] => estrone-2,3-quinone [mitochondria] + GSH [mitochondria] | several | - | GSTM3 | -
(No10) | 2.89352e-08 prot_O14880 [extracellular] + pmet_HMR_2069 [mitochondria] => estrone-2,3-quinone [mitochondria] + GSH [mitochondria] | several | - | MGST3 | -
(No11) | 2.89352e-08 prot_P78417 [extracellular] + pmet_HMR_2069 [mitochondria] => estrone-2,3-quinone [mitochondria] + GSH [mitochondria] | several | - | GSTO1 | -
(No12) | 2.89352e-08 prot_O60760 [extracellular] + pmet_HMR_2069 [mitochondria] => estrone-2,3-quinone [mitochondria] + GSH [mitochondria] | several | - | HPGDS | -
(No13) | 2.89352e-08 prot_Q03013 [extracellular] + pmet_HMR_2069 [mitochondria] => estrone-2,3-quinone [mitochondria] + GSH [mitochondria] | several | - | GSTM4 | -
(No14) | 2.89352e-08 prot_O15217 [extracellular] + pmet_HMR_2069 [mitochondria] => estrone-2,3-quinone [mitochondria] + GSH [mitochondria] | several | - | GSTA4 | -
(No15) | 2.89352e-08 prot_Q16772 [extracellular] + pmet_HMR_2069 [mitochondria] => estrone-2,3-quinone [mitochondria] + GSH [mitochondria] | several | - | GSTA3 | -
(No16) | 2.89352e-08 prot_Q7RTV2 [extracellular] + pmet_HMR_2069 [mitochondria] => estrone-2,3-quinone [mitochondria] + GSH [mitochondria] | several | - | GSTA5 | -
(No17) | 2.89352e-08 prot_Q9Y2Q3 [extracellular] + pmet_HMR_2069 [mitochondria] => estrone-2,3-quinone [mitochondria] + GSH [mitochondria] | several | - | GSTK1 | -
(No18) | 2.89352e-08 prot_P28161 [extracellular] + pmet_HMR_2069 [mitochondria] => estrone-2,3-quinone [mitochondria] + GSH [mitochondria] | several | - | GSTM2 | -
(No19) | 2.89352e-08 prot_P08263 [extracellular] + pmet_HMR_2069 [mitochondria] => estrone-2,3-quinone [mitochondria] + GSH [mitochondria] | several | - | GSTA1 | -
(No20) | 2.89352e-08 prot_P09210 [extracellular] + pmet_HMR_2069 [mitochondria] => estrone-2,3-quinone [mitochondria] + GSH [mitochondria] | several | - | GSTA2 | -
(No1) | 2.89352e-08 prot_P10620 [extracellular] + pmet_HMR_2070 [endoplasmic reticulum] => estrone-2,3-quinone [endoplasmic reticulum] + GSH [endoplasmic reticulum] | several | - | MGST1 | -
(No2) | 2.89352e-08 prot_Q9H4Y5 [extracellular] + pmet_HMR_2070 [endoplasmic reticulum] => estrone-2,3-quinone [endoplasmic reticulum] + GSH [endoplasmic reticulum] | several | - | GSTO2 | -
(No3) | 2.89352e-08 prot_P09211 [extracellular] + pmet_HMR_2070 [endoplasmic reticulum] => estrone-2,3-quinone [endoplasmic reticulum] + GSH [endoplasmic reticulum] | several | - | GSTP1 | -
(No4) | 2.89352e-08 prot_Q99735 [extracellular] + pmet_HMR_2070 [endoplasmic reticulum] => estrone-2,3-quinone [endoplasmic reticulum] + GSH [endoplasmic reticulum] | several | - | MGST2 | -
(No5) | 2.89352e-08 prot_O43708 [extracellular] + pmet_HMR_2070 [endoplasmic reticulum] => estrone-2,3-quinone [endoplasmic reticulum] + GSH [endoplasmic reticulum] | several | - | GSTZ1 | -
(No6) | 2.89352e-08 prot_P0CG30 [extracellular] + pmet_HMR_2070 [endoplasmic reticulum] => estrone-2,3-quinone [endoplasmic reticulum] + GSH [endoplasmic reticulum] | several | - | GSTT2B | -
(No7) | 2.89352e-08 prot_P09488 [extracellular] + pmet_HMR_2070 [endoplasmic reticulum] => estrone-2,3-quinone [endoplasmic reticulum] + GSH [endoplasmic reticulum] | several | - | GSTM1 | -
(No8) | 2.89352e-08 prot_P46439 [extracellular] + pmet_HMR_2070 [endoplasmic reticulum] => estrone-2,3-quinone [endoplasmic reticulum] + GSH [endoplasmic reticulum] | several | - | GSTM5 | -
(No9) | 2.89352e-08 prot_P21266 [extracellular] + pmet_HMR_2070 [endoplasmic reticulum] => estrone-2,3-quinone [endoplasmic reticulum] + GSH [endoplasmic reticulum] | several | - | GSTM3 | -
(No10) | 2.89352e-08 prot_O14880 [extracellular] + pmet_HMR_2070 [endoplasmic reticulum] => estrone-2,3-quinone [endoplasmic reticulum] + GSH [endoplasmic reticulum] | several | - | MGST3 | -
(No11) | 2.89352e-08 prot_P78417 [extracellular] + pmet_HMR_2070 [endoplasmic reticulum] => estrone-2,3-quinone [endoplasmic reticulum] + GSH [endoplasmic reticulum] | several | - | GSTO1 | -
(No12) | 2.89352e-08 prot_O60760 [extracellular] + pmet_HMR_2070 [endoplasmic reticulum] => estrone-2,3-quinone [endoplasmic reticulum] + GSH [endoplasmic reticulum] | several | - | HPGDS | -
(No13) | 2.89352e-08 prot_Q03013 [extracellular] + pmet_HMR_2070 [endoplasmic reticulum] => estrone-2,3-quinone [endoplasmic reticulum] + GSH [endoplasmic reticulum] | several | - | GSTM4 | -
(No14) | 2.89352e-08 prot_O15217 [extracellular] + pmet_HMR_2070 [endoplasmic reticulum] => estrone-2,3-quinone [endoplasmic reticulum] + GSH [endoplasmic reticulum] | several | - | GSTA4 | -
(No15) | 2.89352e-08 prot_Q16772 [extracellular] + pmet_HMR_2070 [endoplasmic reticulum] => estrone-2,3-quinone [endoplasmic reticulum] + GSH [endoplasmic reticulum] | several | - | GSTA3 | -
(No16) | 2.89352e-08 prot_Q7RTV2 [extracellular] + pmet_HMR_2070 [endoplasmic reticulum] => estrone-2,3-quinone [endoplasmic reticulum] + GSH [endoplasmic reticulum] | several | - | GSTA5 | -
(No17) | 2.89352e-08 prot_Q9Y2Q3 [extracellular] + pmet_HMR_2070 [endoplasmic reticulum] => estrone-2,3-quinone [endoplasmic reticulum] + GSH [endoplasmic reticulum] | several | - | GSTK1 | -
(No18) | 2.89352e-08 prot_P28161 [extracellular] + pmet_HMR_2070 [endoplasmic reticulum] => estrone-2,3-quinone [endoplasmic reticulum] + GSH [endoplasmic reticulum] | several | - | GSTM2 | -
(No19) | 2.89352e-08 prot_P08263 [extracellular] + pmet_HMR_2070 [endoplasmic reticulum] => estrone-2,3-quinone [endoplasmic reticulum] + GSH [endoplasmic reticulum] | several | - | GSTA1 | -
(No20) | 2.89352e-08 prot_P09210 [extracellular] + pmet_HMR_2070 [endoplasmic reticulum] => estrone-2,3-quinone [endoplasmic reticulum] + GSH [endoplasmic reticulum] | several | - | GSTA2 | -
(No1) | 2.89352e-08 prot_P10620 [extracellular] + pmet_HMR_2071 [peroxisome] => estrone-2,3-quinone [peroxisome] + GSH [peroxisome] | several | - | MGST1 | -
(No2) | 2.89352e-08 prot_Q9H4Y5 [extracellular] + pmet_HMR_2071 [peroxisome] => estrone-2,3-quinone [peroxisome] + GSH [peroxisome] | several | - | GSTO2 | -
(No3) | 2.89352e-08 prot_P09211 [extracellular] + pmet_HMR_2071 [peroxisome] => estrone-2,3-quinone [peroxisome] + GSH [peroxisome] | several | - | GSTP1 | -
(No4) | 2.89352e-08 prot_Q99735 [extracellular] + pmet_HMR_2071 [peroxisome] => estrone-2,3-quinone [peroxisome] + GSH [peroxisome] | several | - | MGST2 | -
(No5) | 2.89352e-08 prot_O43708 [extracellular] + pmet_HMR_2071 [peroxisome] => estrone-2,3-quinone [peroxisome] + GSH [peroxisome] | several | - | GSTZ1 | -
(No6) | 2.89352e-08 prot_P0CG30 [extracellular] + pmet_HMR_2071 [peroxisome] => estrone-2,3-quinone [peroxisome] + GSH [peroxisome] | several | - | GSTT2B | -
(No7) | 2.89352e-08 prot_P09488 [extracellular] + pmet_HMR_2071 [peroxisome] => estrone-2,3-quinone [peroxisome] + GSH [peroxisome] | several | - | GSTM1 | -
(No8) | 2.89352e-08 prot_P46439 [extracellular] + pmet_HMR_2071 [peroxisome] => estrone-2,3-quinone [peroxisome] + GSH [peroxisome] | several | - | GSTM5 | -
(No9) | 2.89352e-08 prot_P21266 [extracellular] + pmet_HMR_2071 [peroxisome] => estrone-2,3-quinone [peroxisome] + GSH [peroxisome] | several | - | GSTM3 | -
(No10) | 2.89352e-08 prot_O14880 [extracellular] + pmet_HMR_2071 [peroxisome] => estrone-2,3-quinone [peroxisome] + GSH [peroxisome] | several | - | MGST3 | -
(No11) | 2.89352e-08 prot_P78417 [extracellular] + pmet_HMR_2071 [peroxisome] => estrone-2,3-quinone [peroxisome] + GSH [peroxisome] | several | - | GSTO1 | -
(No12) | 2.89352e-08 prot_O60760 [extracellular] + pmet_HMR_2071 [peroxisome] => estrone-2,3-quinone [peroxisome] + GSH [peroxisome] | several | - | HPGDS | -
(No13) | 2.89352e-08 prot_Q03013 [extracellular] + pmet_HMR_2071 [peroxisome] => estrone-2,3-quinone [peroxisome] + GSH [peroxisome] | several | - | GSTM4 | -
(No14) | 2.89352e-08 prot_O15217 [extracellular] + pmet_HMR_2071 [peroxisome] => estrone-2,3-quinone [peroxisome] + GSH [peroxisome] | several | - | GSTA4 | -
(No15) | 2.89352e-08 prot_Q16772 [extracellular] + pmet_HMR_2071 [peroxisome] => estrone-2,3-quinone [peroxisome] + GSH [peroxisome] | several | - | GSTA3 | -
(No16) | 2.89352e-08 prot_Q7RTV2 [extracellular] + pmet_HMR_2071 [peroxisome] => estrone-2,3-quinone [peroxisome] + GSH [peroxisome] | several | - | GSTA5 | -
(No17) | 2.89352e-08 prot_Q9Y2Q3 [extracellular] + pmet_HMR_2071 [peroxisome] => estrone-2,3-quinone [peroxisome] + GSH [peroxisome] | several | - | GSTK1 | -
(No18) | 2.89352e-08 prot_P28161 [extracellular] + pmet_HMR_2071 [peroxisome] => estrone-2,3-quinone [peroxisome] + GSH [peroxisome] | several | - | GSTM2 | -
(No19) | 2.89352e-08 prot_P08263 [extracellular] + pmet_HMR_2071 [peroxisome] => estrone-2,3-quinone [peroxisome] + GSH [peroxisome] | several | - | GSTA1 | -
(No20) | 2.89352e-08 prot_P09210 [extracellular] + pmet_HMR_2071 [peroxisome] => estrone-2,3-quinone [peroxisome] + GSH [peroxisome] | several | - | GSTA2 | -
(No1) | 2.89352e-08 prot_P10620 [extracellular] + pmet_HMR_2072 [cytosol] => estrone-2,3-quinone [cytosol] + GSH [cytosol] | several | - | MGST1 | -
(No2) | 2.89352e-08 prot_Q9H4Y5 [extracellular] + pmet_HMR_2072 [cytosol] => estrone-2,3-quinone [cytosol] + GSH [cytosol] | several | - | GSTO2 | -
(No3) | 2.89352e-08 prot_P09211 [extracellular] + pmet_HMR_2072 [cytosol] => estrone-2,3-quinone [cytosol] + GSH [cytosol] | several | - | GSTP1 | -
(No4) | 2.89352e-08 prot_Q99735 [extracellular] + pmet_HMR_2072 [cytosol] => estrone-2,3-quinone [cytosol] + GSH [cytosol] | several | - | MGST2 | -
(No5) | 2.89352e-08 prot_O43708 [extracellular] + pmet_HMR_2072 [cytosol] => estrone-2,3-quinone [cytosol] + GSH [cytosol] | several | - | GSTZ1 | -
(No6) | 2.89352e-08 prot_P0CG30 [extracellular] + pmet_HMR_2072 [cytosol] => estrone-2,3-quinone [cytosol] + GSH [cytosol] | several | - | GSTT2B | -
(No7) | 2.89352e-08 prot_P09488 [extracellular] + pmet_HMR_2072 [cytosol] => estrone-2,3-quinone [cytosol] + GSH [cytosol] | several | - | GSTM1 | -
(No8) | 2.89352e-08 prot_P46439 [extracellular] + pmet_HMR_2072 [cytosol] => estrone-2,3-quinone [cytosol] + GSH [cytosol] | several | - | GSTM5 | -
(No9) | 2.89352e-08 prot_P21266 [extracellular] + pmet_HMR_2072 [cytosol] => estrone-2,3-quinone [cytosol] + GSH [cytosol] | several | - | GSTM3 | -
(No10) | 2.89352e-08 prot_O14880 [extracellular] + pmet_HMR_2072 [cytosol] => estrone-2,3-quinone [cytosol] + GSH [cytosol] | several | - | MGST3 | -
(No11) | 2.89352e-08 prot_P78417 [extracellular] + pmet_HMR_2072 [cytosol] => estrone-2,3-quinone [cytosol] + GSH [cytosol] | several | - | GSTO1 | -
(No12) | 2.89352e-08 prot_O60760 [extracellular] + pmet_HMR_2072 [cytosol] => estrone-2,3-quinone [cytosol] + GSH [cytosol] | several | - | HPGDS | -
(No13) | 2.89352e-08 prot_Q03013 [extracellular] + pmet_HMR_2072 [cytosol] => estrone-2,3-quinone [cytosol] + GSH [cytosol] | several | - | GSTM4 | -
(No14) | 2.89352e-08 prot_O15217 [extracellular] + pmet_HMR_2072 [cytosol] => estrone-2,3-quinone [cytosol] + GSH [cytosol] | several | - | GSTA4 | -
(No15) | 2.89352e-08 prot_Q16772 [extracellular] + pmet_HMR_2072 [cytosol] => estrone-2,3-quinone [cytosol] + GSH [cytosol] | several | - | GSTA3 | -
(No16) | 2.89352e-08 prot_Q7RTV2 [extracellular] + pmet_HMR_2072 [cytosol] => estrone-2,3-quinone [cytosol] + GSH [cytosol] | several | - | GSTA5 | -
(No17) | 2.89352e-08 prot_Q9Y2Q3 [extracellular] + pmet_HMR_2072 [cytosol] => estrone-2,3-quinone [cytosol] + GSH [cytosol] | several | - | GSTK1 | -
(No18) | 2.89352e-08 prot_P28161 [extracellular] + pmet_HMR_2072 [cytosol] => estrone-2,3-quinone [cytosol] + GSH [cytosol] | several | - | GSTM2 | -
(No19) | 2.89352e-08 prot_P08263 [extracellular] + pmet_HMR_2072 [cytosol] => estrone-2,3-quinone [cytosol] + GSH [cytosol] | several | - | GSTA1 | -
(No20) | 2.89352e-08 prot_P09210 [extracellular] + pmet_HMR_2072 [cytosol] => estrone-2,3-quinone [cytosol] + GSH [cytosol] | several | - | GSTA2 | -
(No1) | 2.89352e-08 prot_P10620 [extracellular] + pmet_HMR_2073 [mitochondria] => estrone-2,3-quinone [mitochondria] + GSH [mitochondria] | several | - | MGST1 | -
(No2) | 2.89352e-08 prot_Q9H4Y5 [extracellular] + pmet_HMR_2073 [mitochondria] => estrone-2,3-quinone [mitochondria] + GSH [mitochondria] | several | - | GSTO2 | -
(No3) | 2.89352e-08 prot_P09211 [extracellular] + pmet_HMR_2073 [mitochondria] => estrone-2,3-quinone [mitochondria] + GSH [mitochondria] | several | - | GSTP1 | -
(No4) | 2.89352e-08 prot_Q99735 [extracellular] + pmet_HMR_2073 [mitochondria] => estrone-2,3-quinone [mitochondria] + GSH [mitochondria] | several | - | MGST2 | -
(No5) | 2.89352e-08 prot_O43708 [extracellular] + pmet_HMR_2073 [mitochondria] => estrone-2,3-quinone [mitochondria] + GSH [mitochondria] | several | - | GSTZ1 | -
(No6) | 2.89352e-08 prot_P0CG30 [extracellular] + pmet_HMR_2073 [mitochondria] => estrone-2,3-quinone [mitochondria] + GSH [mitochondria] | several | - | GSTT2B | -
(No7) | 2.89352e-08 prot_P09488 [extracellular] + pmet_HMR_2073 [mitochondria] => estrone-2,3-quinone [mitochondria] + GSH [mitochondria] | several | - | GSTM1 | -
(No8) | 2.89352e-08 prot_P46439 [extracellular] + pmet_HMR_2073 [mitochondria] => estrone-2,3-quinone [mitochondria] + GSH [mitochondria] | several | - | GSTM5 | -
(No9) | 2.89352e-08 prot_P21266 [extracellular] + pmet_HMR_2073 [mitochondria] => estrone-2,3-quinone [mitochondria] + GSH [mitochondria] | several | - | GSTM3 | -
(No10) | 2.89352e-08 prot_O14880 [extracellular] + pmet_HMR_2073 [mitochondria] => estrone-2,3-quinone [mitochondria] + GSH [mitochondria] | several | - | MGST3 | -
(No11) | 2.89352e-08 prot_P78417 [extracellular] + pmet_HMR_2073 [mitochondria] => estrone-2,3-quinone [mitochondria] + GSH [mitochondria] | several | - | GSTO1 | -
(No12) | 2.89352e-08 prot_O60760 [extracellular] + pmet_HMR_2073 [mitochondria] => estrone-2,3-quinone [mitochondria] + GSH [mitochondria] | several | - | HPGDS | -
(No13) | 2.89352e-08 prot_Q03013 [extracellular] + pmet_HMR_2073 [mitochondria] => estrone-2,3-quinone [mitochondria] + GSH [mitochondria] | several | - | GSTM4 | -
(No14) | 2.89352e-08 prot_O15217 [extracellular] + pmet_HMR_2073 [mitochondria] => estrone-2,3-quinone [mitochondria] + GSH [mitochondria] | several | - | GSTA4 | -
(No15) | 2.89352e-08 prot_Q16772 [extracellular] + pmet_HMR_2073 [mitochondria] => estrone-2,3-quinone [mitochondria] + GSH [mitochondria] | several | - | GSTA3 | -
(No16) | 2.89352e-08 prot_Q7RTV2 [extracellular] + pmet_HMR_2073 [mitochondria] => estrone-2,3-quinone [mitochondria] + GSH [mitochondria] | several | - | GSTA5 | -
(No17) | 2.89352e-08 prot_Q9Y2Q3 [extracellular] + pmet_HMR_2073 [mitochondria] => estrone-2,3-quinone [mitochondria] + GSH [mitochondria] | several | - | GSTK1 | -
(No18) | 2.89352e-08 prot_P28161 [extracellular] + pmet_HMR_2073 [mitochondria] => estrone-2,3-quinone [mitochondria] + GSH [mitochondria] | several | - | GSTM2 | -
(No19) | 2.89352e-08 prot_P08263 [extracellular] + pmet_HMR_2073 [mitochondria] => estrone-2,3-quinone [mitochondria] + GSH [mitochondria] | several | - | GSTA1 | -
(No20) | 2.89352e-08 prot_P09210 [extracellular] + pmet_HMR_2073 [mitochondria] => estrone-2,3-quinone [mitochondria] + GSH [mitochondria] | several | - | GSTA2 | -
(No1) | 2.89352e-08 prot_P10620 [extracellular] + pmet_HMR_2074 [endoplasmic reticulum] => estrone-2,3-quinone [endoplasmic reticulum] + GSH [endoplasmic reticulum] | several | - | MGST1 | -
(No2) | 2.89352e-08 prot_Q9H4Y5 [extracellular] + pmet_HMR_2074 [endoplasmic reticulum] => estrone-2,3-quinone [endoplasmic reticulum] + GSH [endoplasmic reticulum] | several | - | GSTO2 | -
(No3) | 2.89352e-08 prot_P09211 [extracellular] + pmet_HMR_2074 [endoplasmic reticulum] => estrone-2,3-quinone [endoplasmic reticulum] + GSH [endoplasmic reticulum] | several | - | GSTP1 | -
(No4) | 2.89352e-08 prot_Q99735 [extracellular] + pmet_HMR_2074 [endoplasmic reticulum] => estrone-2,3-quinone [endoplasmic reticulum] + GSH [endoplasmic reticulum] | several | - | MGST2 | -
(No5) | 2.89352e-08 prot_O43708 [extracellular] + pmet_HMR_2074 [endoplasmic reticulum] => estrone-2,3-quinone [endoplasmic reticulum] + GSH [endoplasmic reticulum] | several | - | GSTZ1 | -
(No6) | 2.89352e-08 prot_P0CG30 [extracellular] + pmet_HMR_2074 [endoplasmic reticulum] => estrone-2,3-quinone [endoplasmic reticulum] + GSH [endoplasmic reticulum] | several | - | GSTT2B | -
(No7) | 2.89352e-08 prot_P09488 [extracellular] + pmet_HMR_2074 [endoplasmic reticulum] => estrone-2,3-quinone [endoplasmic reticulum] + GSH [endoplasmic reticulum] | several | - | GSTM1 | -
(No8) | 2.89352e-08 prot_P46439 [extracellular] + pmet_HMR_2074 [endoplasmic reticulum] => estrone-2,3-quinone [endoplasmic reticulum] + GSH [endoplasmic reticulum] | several | - | GSTM5 | -
(No9) | 2.89352e-08 prot_P21266 [extracellular] + pmet_HMR_2074 [endoplasmic reticulum] => estrone-2,3-quinone [endoplasmic reticulum] + GSH [endoplasmic reticulum] | several | - | GSTM3 | -
(No10) | 2.89352e-08 prot_O14880 [extracellular] + pmet_HMR_2074 [endoplasmic reticulum] => estrone-2,3-quinone [endoplasmic reticulum] + GSH [endoplasmic reticulum] | several | - | MGST3 | -
(No11) | 2.89352e-08 prot_P78417 [extracellular] + pmet_HMR_2074 [endoplasmic reticulum] => estrone-2,3-quinone [endoplasmic reticulum] + GSH [endoplasmic reticulum] | several | - | GSTO1 | -
(No12) | 2.89352e-08 prot_O60760 [extracellular] + pmet_HMR_2074 [endoplasmic reticulum] => estrone-2,3-quinone [endoplasmic reticulum] + GSH [endoplasmic reticulum] | several | - | HPGDS | -
(No13) | 2.89352e-08 prot_Q03013 [extracellular] + pmet_HMR_2074 [endoplasmic reticulum] => estrone-2,3-quinone [endoplasmic reticulum] + GSH [endoplasmic reticulum] | several | - | GSTM4 | -
(No14) | 2.89352e-08 prot_O15217 [extracellular] + pmet_HMR_2074 [endoplasmic reticulum] => estrone-2,3-quinone [endoplasmic reticulum] + GSH [endoplasmic reticulum] | several | - | GSTA4 | -
(No15) | 2.89352e-08 prot_Q16772 [extracellular] + pmet_HMR_2074 [endoplasmic reticulum] => estrone-2,3-quinone [endoplasmic reticulum] + GSH [endoplasmic reticulum] | several | - | GSTA3 | -
(No16) | 2.89352e-08 prot_Q7RTV2 [extracellular] + pmet_HMR_2074 [endoplasmic reticulum] => estrone-2,3-quinone [endoplasmic reticulum] + GSH [endoplasmic reticulum] | several | - | GSTA5 | -
(No17) | 2.89352e-08 prot_Q9Y2Q3 [extracellular] + pmet_HMR_2074 [endoplasmic reticulum] => estrone-2,3-quinone [endoplasmic reticulum] + GSH [endoplasmic reticulum] | several | - | GSTK1 | -
(No18) | 2.89352e-08 prot_P28161 [extracellular] + pmet_HMR_2074 [endoplasmic reticulum] => estrone-2,3-quinone [endoplasmic reticulum] + GSH [endoplasmic reticulum] | several | - | GSTM2 | -
(No19) | 2.89352e-08 prot_P08263 [extracellular] + pmet_HMR_2074 [endoplasmic reticulum] => estrone-2,3-quinone [endoplasmic reticulum] + GSH [endoplasmic reticulum] | several | - | GSTA1 | -
(No20) | 2.89352e-08 prot_P09210 [extracellular] + pmet_HMR_2074 [endoplasmic reticulum] => estrone-2,3-quinone [endoplasmic reticulum] + GSH [endoplasmic reticulum] | several | - | GSTA2 | -
(No1) | 2.89352e-08 prot_P10620 [extracellular] + pmet_HMR_2075 [peroxisome] => estrone-2,3-quinone [peroxisome] + GSH [peroxisome] | several | - | MGST1 | -
(No2) | 2.89352e-08 prot_Q9H4Y5 [extracellular] + pmet_HMR_2075 [peroxisome] => estrone-2,3-quinone [peroxisome] + GSH [peroxisome] | several | - | GSTO2 | -
(No3) | 2.89352e-08 prot_P09211 [extracellular] + pmet_HMR_2075 [peroxisome] => estrone-2,3-quinone [peroxisome] + GSH [peroxisome] | several | - | GSTP1 | -
(No4) | 2.89352e-08 prot_Q99735 [extracellular] + pmet_HMR_2075 [peroxisome] => estrone-2,3-quinone [peroxisome] + GSH [peroxisome] | several | - | MGST2 | -
(No5) | 2.89352e-08 prot_O43708 [extracellular] + pmet_HMR_2075 [peroxisome] => estrone-2,3-quinone [peroxisome] + GSH [peroxisome] | several | - | GSTZ1 | -
(No6) | 2.89352e-08 prot_P0CG30 [extracellular] + pmet_HMR_2075 [peroxisome] => estrone-2,3-quinone [peroxisome] + GSH [peroxisome] | several | - | GSTT2B | -
(No7) | 2.89352e-08 prot_P09488 [extracellular] + pmet_HMR_2075 [peroxisome] => estrone-2,3-quinone [peroxisome] + GSH [peroxisome] | several | - | GSTM1 | -
(No8) | 2.89352e-08 prot_P46439 [extracellular] + pmet_HMR_2075 [peroxisome] => estrone-2,3-quinone [peroxisome] + GSH [peroxisome] | several | - | GSTM5 | -
(No9) | 2.89352e-08 prot_P21266 [extracellular] + pmet_HMR_2075 [peroxisome] => estrone-2,3-quinone [peroxisome] + GSH [peroxisome] | several | - | GSTM3 | -
(No10) | 2.89352e-08 prot_O14880 [extracellular] + pmet_HMR_2075 [peroxisome] => estrone-2,3-quinone [peroxisome] + GSH [peroxisome] | several | - | MGST3 | -
(No11) | 2.89352e-08 prot_P78417 [extracellular] + pmet_HMR_2075 [peroxisome] => estrone-2,3-quinone [peroxisome] + GSH [peroxisome] | several | - | GSTO1 | -
(No12) | 2.89352e-08 prot_O60760 [extracellular] + pmet_HMR_2075 [peroxisome] => estrone-2,3-quinone [peroxisome] + GSH [peroxisome] | several | - | HPGDS | -
(No13) | 2.89352e-08 prot_Q03013 [extracellular] + pmet_HMR_2075 [peroxisome] => estrone-2,3-quinone [peroxisome] + GSH [peroxisome] | several | - | GSTM4 | -
(No14) | 2.89352e-08 prot_O15217 [extracellular] + pmet_HMR_2075 [peroxisome] => estrone-2,3-quinone [peroxisome] + GSH [peroxisome] | several | - | GSTA4 | -
(No15) | 2.89352e-08 prot_Q16772 [extracellular] + pmet_HMR_2075 [peroxisome] => estrone-2,3-quinone [peroxisome] + GSH [peroxisome] | several | - | GSTA3 | -
(No16) | 2.89352e-08 prot_Q7RTV2 [extracellular] + pmet_HMR_2075 [peroxisome] => estrone-2,3-quinone [peroxisome] + GSH [peroxisome] | several | - | GSTA5 | -
(No17) | 2.89352e-08 prot_Q9Y2Q3 [extracellular] + pmet_HMR_2075 [peroxisome] => estrone-2,3-quinone [peroxisome] + GSH [peroxisome] | several | - | GSTK1 | -
(No18) | 2.89352e-08 prot_P28161 [extracellular] + pmet_HMR_2075 [peroxisome] => estrone-2,3-quinone [peroxisome] + GSH [peroxisome] | several | - | GSTM2 | -
(No19) | 2.89352e-08 prot_P08263 [extracellular] + pmet_HMR_2075 [peroxisome] => estrone-2,3-quinone [peroxisome] + GSH [peroxisome] | several | - | GSTA1 | -
(No20) | 2.89352e-08 prot_P09210 [extracellular] + pmet_HMR_2075 [peroxisome] => estrone-2,3-quinone [peroxisome] + GSH [peroxisome] | several | - | GSTA2 | -
(No1) | 8.68056e-07 prot_P05164 [extracellular] + pmet_HMR_2076 [cytosol] => estrone-3,4-semiquinone [cytosol] + 2 H+ [cytosol] + H2O [cytosol] | several | - | MPO | -
(No2) | 8.02826e-06 prot_P07202 [extracellular] + pmet_HMR_2076 [cytosol] => estrone-3,4-semiquinone [cytosol] + 2 H+ [cytosol] + H2O [cytosol] | several | - | TPO | -
(No3) | 2.90259e-07 prot_P30041 [extracellular] + pmet_HMR_2076 [cytosol] => estrone-3,4-semiquinone [cytosol] + 2 H+ [cytosol] + H2O [cytosol] | several | - | PRDX6 | -
(No4) | 4.53145e-05 prot_P11678 [extracellular] + pmet_HMR_2076 [cytosol] => estrone-3,4-semiquinone [cytosol] + 2 H+ [cytosol] + H2O [cytosol] | several | - | EPX | -
(No5) | 4.53145e-05 prot_P22079 [extracellular] + pmet_HMR_2076 [cytosol] => estrone-3,4-semiquinone [cytosol] + 2 H+ [cytosol] + H2O [cytosol] | several | - | LPO | -
(No1) | 8.68056e-07 prot_P05164 [extracellular] + pmet_HMR_2078 [endoplasmic reticulum] => estrone-3,4-semiquinone [endoplasmic reticulum] + 2 H+ [endoplasmic reticulum] + H2O [endoplasmic reticulum] | several | - | MPO | -
(No2) | 8.02826e-06 prot_P07202 [extracellular] + pmet_HMR_2078 [endoplasmic reticulum] => estrone-3,4-semiquinone [endoplasmic reticulum] + 2 H+ [endoplasmic reticulum] + H2O [endoplasmic reticulum] | several | - | TPO | -
(No3) | 2.90259e-07 prot_P30041 [extracellular] + pmet_HMR_2078 [endoplasmic reticulum] => estrone-3,4-semiquinone [endoplasmic reticulum] + 2 H+ [endoplasmic reticulum] + H2O [endoplasmic reticulum] | several | - | PRDX6 | -
(No4) | 4.53145e-05 prot_P11678 [extracellular] + pmet_HMR_2078 [endoplasmic reticulum] => estrone-3,4-semiquinone [endoplasmic reticulum] + 2 H+ [endoplasmic reticulum] + H2O [endoplasmic reticulum] | several | - | EPX | -
(No5) | 4.53145e-05 prot_P22079 [extracellular] + pmet_HMR_2078 [endoplasmic reticulum] => estrone-3,4-semiquinone [endoplasmic reticulum] + 2 H+ [endoplasmic reticulum] + H2O [endoplasmic reticulum] | several | - | LPO | -
(No1) | 2.89352e-08 prot_P10620 [extracellular] + pmet_HMR_2083 [cytosol] => estrone-3,4-quinone [cytosol] + GSH [cytosol] | several | - | MGST1 | -
(No2) | 2.89352e-08 prot_Q9H4Y5 [extracellular] + pmet_HMR_2083 [cytosol] => estrone-3,4-quinone [cytosol] + GSH [cytosol] | several | - | GSTO2 | -
(No3) | 2.89352e-08 prot_P09211 [extracellular] + pmet_HMR_2083 [cytosol] => estrone-3,4-quinone [cytosol] + GSH [cytosol] | several | - | GSTP1 | -
(No4) | 2.89352e-08 prot_Q99735 [extracellular] + pmet_HMR_2083 [cytosol] => estrone-3,4-quinone [cytosol] + GSH [cytosol] | several | - | MGST2 | -
(No5) | 2.89352e-08 prot_O43708 [extracellular] + pmet_HMR_2083 [cytosol] => estrone-3,4-quinone [cytosol] + GSH [cytosol] | several | - | GSTZ1 | -
(No6) | 2.89352e-08 prot_P0CG30 [extracellular] + pmet_HMR_2083 [cytosol] => estrone-3,4-quinone [cytosol] + GSH [cytosol] | several | - | GSTT2B | -
(No7) | 2.89352e-08 prot_P09488 [extracellular] + pmet_HMR_2083 [cytosol] => estrone-3,4-quinone [cytosol] + GSH [cytosol] | several | - | GSTM1 | -
(No8) | 2.89352e-08 prot_P46439 [extracellular] + pmet_HMR_2083 [cytosol] => estrone-3,4-quinone [cytosol] + GSH [cytosol] | several | - | GSTM5 | -
(No9) | 2.89352e-08 prot_P21266 [extracellular] + pmet_HMR_2083 [cytosol] => estrone-3,4-quinone [cytosol] + GSH [cytosol] | several | - | GSTM3 | -
(No10) | 2.89352e-08 prot_O14880 [extracellular] + pmet_HMR_2083 [cytosol] => estrone-3,4-quinone [cytosol] + GSH [cytosol] | several | - | MGST3 | -
(No11) | 2.89352e-08 prot_P78417 [extracellular] + pmet_HMR_2083 [cytosol] => estrone-3,4-quinone [cytosol] + GSH [cytosol] | several | - | GSTO1 | -
(No12) | 2.89352e-08 prot_O60760 [extracellular] + pmet_HMR_2083 [cytosol] => estrone-3,4-quinone [cytosol] + GSH [cytosol] | several | - | HPGDS | -
(No13) | 2.89352e-08 prot_Q03013 [extracellular] + pmet_HMR_2083 [cytosol] => estrone-3,4-quinone [cytosol] + GSH [cytosol] | several | - | GSTM4 | -
(No14) | 2.89352e-08 prot_O15217 [extracellular] + pmet_HMR_2083 [cytosol] => estrone-3,4-quinone [cytosol] + GSH [cytosol] | several | - | GSTA4 | -
(No15) | 2.89352e-08 prot_Q16772 [extracellular] + pmet_HMR_2083 [cytosol] => estrone-3,4-quinone [cytosol] + GSH [cytosol] | several | - | GSTA3 | -
(No16) | 2.89352e-08 prot_Q7RTV2 [extracellular] + pmet_HMR_2083 [cytosol] => estrone-3,4-quinone [cytosol] + GSH [cytosol] | several | - | GSTA5 | -
(No17) | 2.89352e-08 prot_Q9Y2Q3 [extracellular] + pmet_HMR_2083 [cytosol] => estrone-3,4-quinone [cytosol] + GSH [cytosol] | several | - | GSTK1 | -
(No18) | 2.89352e-08 prot_P28161 [extracellular] + pmet_HMR_2083 [cytosol] => estrone-3,4-quinone [cytosol] + GSH [cytosol] | several | - | GSTM2 | -
(No19) | 2.89352e-08 prot_P08263 [extracellular] + pmet_HMR_2083 [cytosol] => estrone-3,4-quinone [cytosol] + GSH [cytosol] | several | - | GSTA1 | -
(No20) | 2.89352e-08 prot_P09210 [extracellular] + pmet_HMR_2083 [cytosol] => estrone-3,4-quinone [cytosol] + GSH [cytosol] | several | - | GSTA2 | -
(No1) | 2.89352e-08 prot_P10620 [extracellular] + pmet_HMR_2084 [mitochondria] => estrone-3,4-quinone [mitochondria] + GSH [mitochondria] | several | - | MGST1 | -
(No2) | 2.89352e-08 prot_Q9H4Y5 [extracellular] + pmet_HMR_2084 [mitochondria] => estrone-3,4-quinone [mitochondria] + GSH [mitochondria] | several | - | GSTO2 | -
(No3) | 2.89352e-08 prot_P09211 [extracellular] + pmet_HMR_2084 [mitochondria] => estrone-3,4-quinone [mitochondria] + GSH [mitochondria] | several | - | GSTP1 | -
(No4) | 2.89352e-08 prot_Q99735 [extracellular] + pmet_HMR_2084 [mitochondria] => estrone-3,4-quinone [mitochondria] + GSH [mitochondria] | several | - | MGST2 | -
(No5) | 2.89352e-08 prot_O43708 [extracellular] + pmet_HMR_2084 [mitochondria] => estrone-3,4-quinone [mitochondria] + GSH [mitochondria] | several | - | GSTZ1 | -
(No6) | 2.89352e-08 prot_P0CG30 [extracellular] + pmet_HMR_2084 [mitochondria] => estrone-3,4-quinone [mitochondria] + GSH [mitochondria] | several | - | GSTT2B | -
(No7) | 2.89352e-08 prot_P09488 [extracellular] + pmet_HMR_2084 [mitochondria] => estrone-3,4-quinone [mitochondria] + GSH [mitochondria] | several | - | GSTM1 | -
(No8) | 2.89352e-08 prot_P46439 [extracellular] + pmet_HMR_2084 [mitochondria] => estrone-3,4-quinone [mitochondria] + GSH [mitochondria] | several | - | GSTM5 | -
(No9) | 2.89352e-08 prot_P21266 [extracellular] + pmet_HMR_2084 [mitochondria] => estrone-3,4-quinone [mitochondria] + GSH [mitochondria] | several | - | GSTM3 | -
(No10) | 2.89352e-08 prot_O14880 [extracellular] + pmet_HMR_2084 [mitochondria] => estrone-3,4-quinone [mitochondria] + GSH [mitochondria] | several | - | MGST3 | -
(No11) | 2.89352e-08 prot_P78417 [extracellular] + pmet_HMR_2084 [mitochondria] => estrone-3,4-quinone [mitochondria] + GSH [mitochondria] | several | - | GSTO1 | -

Subsystem: Transport